Fatty acid biosynthesis in Staphylococcus aureus (strain 04-02981)
Subsystem of Path2Models BMID000000142466, a genome-scale metabolic model of Staphylococcus aureus (strain 04-02981). It holds 43 reactions and 14 genes.
The model assigns no subsystems; reactions are grouped by the KEGG pathway of their KEGG reaction, so a group may be only a fragment of its pathway. Arrows are two-way because the pipeline did not curate directions.

1. R07765 (MNXR1839_i), EC 1.3.1.93
   H(+) + NADH(2-) + (2E)-Octadecenoyl-[acp] ⇌ Octadecanoyl-[acyl-carrier protein] + NAD(+)  (intracellular)
   Genes: SA2981_0965
   KEGG R07765

2. Hexadecanoyl-[acyl-carrier protein]:malonyl-CoA C-acyltransferase(decarboxylating, oxoacyl- and enoyl-reducing) (MNXR1835_i), EC 1.3.1.9, 2.3.1.86
   H(+) + NADH(2-) + trans-Hexadec-2-enoyl-[acp] ⇌ NAD(+) + palmitoyl-[acyl-carrier protein]  (intracellular)
   Genes: SA2981_0965
   KEGG R04969

3. R07762 (MNXR36453_i), EC 2.3.1.179, 2.3.1.199, 2.3.1.41
   CO(2) + 3-Oxostearoyl-[acp] + holo-[acyl-carrier protein] ⇌ carboxyacetyl-[acyl-carrier protein] + palmitoyl-[acyl-carrier protein]  (intracellular)
   Genes: SA2981_0939
   KEGG R07762

4. Hexadecanoyl-[acyl-carrier protein:malonyl-CoA C-acyltransferase(decarboxylating, oxoacyl- and enoyl-reducing and thioester-hydrolysing) (MNXR1836_i), EC 1.3.1.10, 2.3.1.85
   H(+) + trans-Hexadec-2-enoyl-[acp] + NADPH ⇌ NADP(+) + palmitoyl-[acyl-carrier protein]  (intracellular)
   Genes: SA2981_0965
   KEGG R04970

5. R07763 (MNXR192_i), EC 1.1.1.100
   H(+) + 3-Oxostearoyl-[acp] + NADPH ⇌ 3-Hydroxyoctadecanoyl-[acp] + NADP(+)  (intracellular)
   Genes: SA2981_1189 or SA2981_1238
   KEGG R07763

6. R07764 (MNXR148_i), EC 4.2.1.134
   H2O + (2E)-Octadecenoyl-[acp] ⇌ 3-Hydroxyoctadecanoyl-[acp]  (intracellular)
   Genes: SA2981_2039
   KEGG R07764

7. (3R)-3-Hydroxypalmitoyl-[acyl-carrier-protein]:NADP+ oxidoreductase (MNXR190_i), EC 1.1.1.100, 2.3.1.85, 2.3.1.86
   H(+) + 3-oxopalmitoyl-[acyl-carrier protein] + NADPH ⇌ (3R)-3-Hydroxypalmitoyl-[acyl-carrier protein] + NADP(+)  (intracellular)
   Genes: SA2981_1189 or SA2981_1238
   KEGG R04543

8. (3R)-3-Hydroxypalmitoyl-[acyl-carrier-protein] hydro-lyase (MNXR146_i), EC 2.3.1.85, 2.3.1.86, 4.2.1.59, 4.2.1.61
   H2O + trans-Hexadec-2-enoyl-[acp] ⇌ (3R)-3-Hydroxypalmitoyl-[acyl-carrier protein]  (intracellular)
   Genes: SA2981_2039
   KEGG R04544

9. (3R)-3-Hydroxytetradecanoyl-[acyl-carrier-protein]:NADP+ oxidoreductase (MNXR188_i), EC 1.1.1.100, 2.3.1.85, 2.3.1.86
   H(+) + 3-Oxotetradecanoyl-[acp] + NADPH ⇌ (3R)-3-Hydroxytetradecanoyl-[acyl-carrier protein] + NADP(+)  (intracellular)
   Genes: SA2981_1189 or SA2981_1238
   KEGG R04566

10. (3R)-3-Hydroxypalmitoyl-[acyl-carrier-protein] hydro-lyase (MNXR144_i), EC 2.3.1.85, 2.3.1.86, 4.2.1.59, 4.2.1.61
   H2O + trans-Tetradec-2-enoyl-[acp] ⇌ (3R)-3-Hydroxytetradecanoyl-[acyl-carrier protein]  (intracellular)
   Genes: SA2981_2039
   KEGG R04568

11. (3R)-3-Hydroxydodecanoyl-[acyl-carrier-protein]:NADP+ oxidoreductase (MNXR186_i), EC 1.1.1.100, 2.3.1.85, 2.3.1.86
   H(+) + 3-Oxododecanoyl-[acp] + NADPH ⇌ (R)-3-Hydroxydodecanoyl-[acp] + NADP(+)  (intracellular)
   Genes: SA2981_1189 or SA2981_1238
   KEGG R04964

12. (3R)-3-Hydroxybutanoyl-[acyl-carrier-protein] hydro-lyase (MNXR142_i), EC 2.3.1.85, 2.3.1.86, 4.2.1.58, 4.2.1.59, 4.2.1.60, 4.2.1.61
   H2O + trans-Dodec-2-enoyl-[acp] ⇌ (R)-3-Hydroxydodecanoyl-[acp]  (intracellular)
   Genes: SA2981_2039
   KEGG R04965

13. (3R)-3-Hydroxydecanoyl-[acyl-carrier-protein]:NADP+ oxidoreductase (MNXR185_i), EC 1.1.1.100, 2.3.1.85, 2.3.1.86
   H(+) + 3-Oxodecanoyl-[acp] + NADPH ⇌ (3R)-3-Hydroxydecanoyl-[acyl-carrier protein] + NADP(+)  (intracellular)
   Genes: SA2981_1189 or SA2981_1238
   KEGG R04534

14. (3R)-3-Hydroxybutanoyl-[acyl-carrier-protein] hydro-lyase (MNXR141_i), EC 2.3.1.85, 2.3.1.86, 4.2.1.58, 4.2.1.59, 4.2.1.60, 4.2.1.61
   H2O + trans-Dec-2-enoyl-[acp] ⇌ (3R)-3-Hydroxydecanoyl-[acyl-carrier protein]  (intracellular)
   Genes: SA2981_2039
   KEGG R04535

15. (3R)-3-Hydroxyoctanoyl-[acyl-carrier-protein]:NADP+ oxidoreductase (MNXR196_i), EC 1.1.1.100, 2.3.1.85, 2.3.1.86
   H(+) + 3-Oxooctanoyl-[acp] + NADPH ⇌ (3R)-3-Hydroxyoctanoyl-[acyl-carrier protein] + NADP(+)  (intracellular)
   Genes: SA2981_1189 or SA2981_1238
   KEGG R04536

16. (3R)-3-Hydroxybutanoyl-[acyl-carrier-protein] hydro-lyase (MNXR152_i), EC 2.3.1.85, 2.3.1.86, 4.2.1.58, 4.2.1.59, 4.2.1.61
   H2O + trans-Oct-2-enoyl-[acp] ⇌ (3R)-3-Hydroxyoctanoyl-[acyl-carrier protein]  (intracellular)
   Genes: SA2981_2039
   KEGG R04537

17. (3R)-3-Hydroxyhexanoyl-[acyl-carrier-protein]:NADP+ oxidoreductase (MNXR195_i), EC 1.1.1.100, 2.3.1.85, 2.3.1.86
   H(+) + 3-Oxohexanoyl-[acp] + NADPH ⇌ (R)-3-Hydroxyhexanoyl-[acp] + NADP(+)  (intracellular)
   Genes: SA2981_1189 or SA2981_1238
   KEGG R04953

18. (3R)-3-Hydroxybutanoyl-[acyl-carrier-protein] hydro-lyase (MNXR151_i), EC 2.3.1.85, 2.3.1.86, 4.2.1.58, 4.2.1.59
   H2O + trans-Hex-2-enoyl-[acp] ⇌ (R)-3-Hydroxyhexanoyl-[acp]  (intracellular)
   Genes: SA2981_2039
   KEGG R04954

19. (3R)-3-Hydroxybutanoyl-[acyl-carrier protein]:NADP+ oxidoreductase (MNXR15709_i), EC 1.1.1.100, 2.3.1.85, 2.3.1.86
   H(+) + acetoacetyl-[acyl-carrier protein] + NADPH ⇌ NADP(+) + (3R)-3-Hydroxybutanoyl-[acyl-carrier protein]  (intracellular)
   Genes: SA2981_1189 or SA2981_1238
   KEGG R04533

20. (3R)-3-Hydroxybutanoyl-[acyl-carrier-protein] hydro-lyase (MNXR7646_i), EC 4.2.1.58, 4.2.1.59
   H2O + But-2-enoyl-[acyl-carrier protein] ⇌ (3R)-3-Hydroxybutanoyl-[acyl-carrier protein]  (intracellular)
   Genes: SA2981_2039
   KEGG R04428

21. Tetradecanoyl-[acyl-carrier protein]:malonyl-CoA C-acyltransferase(decarboxylating, oxoacyl- and enoyl-reducing and thioester-hydrolysing) (MNXR1832_i), EC 1.3.1.10, 2.3.1.85
   H(+) + trans-Tetradec-2-enoyl-[acp] + NADPH ⇌ NADP(+) + myristoyl-[acyl-carrier protein]  (intracellular)
   Genes: SA2981_0965
   KEGG R04967

22. Tetradecanoyl-[acyl-carrier protein]:malonyl-[acyl-carrier-protein] C-acyltransferase (decarboxylating) (MNXR36129_i), EC 2.3.1.179, 2.3.1.180, 2.3.1.41, 2.3.1.85, 2.3.1.86
   CO(2) + 3-oxopalmitoyl-[acyl-carrier protein] + holo-[acyl-carrier protein] ⇌ carboxyacetyl-[acyl-carrier protein] + myristoyl-[acyl-carrier protein]  (intracellular)
   Genes: SA2981_0939
   KEGG R04968

23. Acyl-[acyl-carrier-protein]:malonyl-[acyl-carrier-protein] C-acyltransferase (decarboxylating) (MNXR36022_i), EC 2.3.1.179, 2.3.1.180, 2.3.1.41, 2.3.1.85, 2.3.1.86
   acetyl-[acyl-carrier protein] + carboxyacetyl-[acyl-carrier protein] ⇌ acetoacetyl-[acyl-carrier protein] + CO(2) + holo-[acyl-carrier protein]  (intracellular)
   Genes: SA2981_0938 or SA2981_0939
   KEGG R04355

24. acetyl-CoA:[acyl-carrier-protein] S-acetyltransferase (MNXR35617_i), EC 2.3.1.179, 2.3.1.180, 2.3.1.38, 2.3.1.41, 2.3.1.85, 2.3.1.86
   CoA + acetyl-[acyl-carrier protein] ⇌ acetyl-CoA(4-) + holo-[acyl-carrier protein]  (intracellular)
   Genes: SA2981_0938
   KEGG R01624

25. dodecanoyl-[acyl-carrier-protein]:malonyl-[acyl-carrier-protein] C-acyltransferase (decarboxylating) (MNXR54913_i), EC 2.3.1.179, 2.3.1.180, 2.3.1.41, 2.3.1.85, 2.3.1.86
   CO(2) + 3-Oxotetradecanoyl-[acp] + holo-[acyl-carrier protein] ⇌ carboxyacetyl-[acyl-carrier protein] + a dodecanoyl-[acp]  (intracellular)
   Genes: SA2981_0939
   KEGG R04726

26. Dodecanoyl-[acyl-carrier protein]:malonyl-CoA C-acyltransferase(decarboxylating, oxoacyl- and enoyl-reducing) (MNXR55308_i), EC 1.3.1.9, 2.3.1.86
   H(+) + NADH(2-) + trans-Dodec-2-enoyl-[acp] ⇌ a dodecanoyl-[acp] + NAD(+)  (intracellular)
   Genes: SA2981_0965
   KEGG R04724

27. Dodecanoyl-[acyl-carrier protein]: malonyl-CoA C-acyltransferase(decarboxylating, oxoacyl- and enoyl-reducing and thioester-hydrolysing) (MNXR55309_i), EC 1.3.1.10, 2.3.1.85
   H(+) + trans-Dodec-2-enoyl-[acp] + NADPH ⇌ NADP(+) + a dodecanoyl-[acp]  (intracellular)
   Genes: SA2981_0965
   KEGG R04725

28. Decanoyl-[acyl-carrier protein]:malonyl-CoA C-acyltransferase(decarboxylating, oxoacyl- and enoyl-reducing and thioester-hydrolysing) (MNXR1826_i), EC 1.3.1.10, 2.3.1.85
   H(+) + trans-Dec-2-enoyl-[acp] + NADPH ⇌ decanoyl-[acyl-carrier protein] + NADP(+)  (intracellular)
   Genes: SA2981_0965
   KEGG R04962

29. Decanoyl-[acyl-carrier protein]:malonyl-[acyl-carrier-protein] C-acyltransferase (decarboxylating) (MNXR36128_i), EC 2.3.1.179, 2.3.1.180, 2.3.1.41, 2.3.1.85, 2.3.1.86
   CO(2) + 3-Oxododecanoyl-[acp] + holo-[acyl-carrier protein] ⇌ decanoyl-[acyl-carrier protein] + carboxyacetyl-[acyl-carrier protein]  (intracellular)
   Genes: SA2981_0939
   KEGG R04963

30. Decanoyl-[acyl-carrier protein]:malonyl-CoA C-acyltransferase(decarboxylating, oxoacyl- and enoyl-reducing) (MNXR1825_i), EC 1.3.1.9, 2.3.1.86
   H(+) + NADH(2-) + trans-Dec-2-enoyl-[acp] ⇌ decanoyl-[acyl-carrier protein] + NAD(+)  (intracellular)
   Genes: SA2981_0965
   KEGG R04961

31. Tetradecanoyl-[acyl-carrier protein]:malonyl-CoA C-acyltransferase(decarboxylating, oxoacyl- and enoyl-reducing) (MNXR1831_i), EC 1.3.1.9, 2.3.1.86
   H(+) + NADH(2-) + trans-Tetradec-2-enoyl-[acp] ⇌ myristoyl-[acyl-carrier protein] + NAD(+)  (intracellular)
   Genes: SA2981_0965
   KEGG R04966

32. Octanoyl-[acyl-carrier protein]:malonyl-CoA C-acyltransferase(decarboxylating, oxoacyl- and enoyl-reducing) (MNXR1847_i), EC 1.3.1.9, 2.3.1.86
   H(+) + NADH(2-) + trans-Oct-2-enoyl-[acp] ⇌ NAD(+) + octanoyl-[acyl-carrier protein]  (intracellular)
   Genes: SA2981_0965
   KEGG R04958

33. Hexanoyl-[acyl-carrier protein]:malonyl-CoA C-acyltransferase(decarboxylating, oxoacyl- and enoyl-reducing) (MNXR1845_i), EC 1.3.1.9, 2.3.1.86
   H(+) + NADH(2-) + trans-Hex-2-enoyl-[acp] ⇌ Hexanoyl-[acp] + NAD(+)  (intracellular)
   Genes: SA2981_0965
   KEGG R04955

34. hexanoyl-[acyl-carrier protein]:malonyl-[acyl-carrier-protein] C-acyltransferase (decarboxylating) (MNXR36126_i), EC 2.3.1.179, 2.3.1.180, 2.3.1.41, 2.3.1.85, 2.3.1.86
   CO(2) + 3-Oxooctanoyl-[acp] + holo-[acyl-carrier protein] ⇌ carboxyacetyl-[acyl-carrier protein] + Hexanoyl-[acp]  (intracellular)
   Genes: SA2981_0939
   KEGG R04957

35. Hexanoyl-[acyl-carrier protein]:oxoacyl- and enoyl-reducing and thioester-hydrolysing) (MNXR1846_i), EC 1.3.1.10, 2.3.1.85
   H(+) + trans-Hex-2-enoyl-[acp] + NADPH ⇌ Hexanoyl-[acp] + NADP(+)  (intracellular)
   Genes: SA2981_0965
   KEGG R04956

36. Octanoyl-[acyl-carrier protein]:malonyl-CoA C-acyltransferase(decarboxylating, oxoacyl- and enoyl-reducing and thioester-hydrolysing) (MNXR1848_i), EC 1.3.1.10, 2.3.1.85
   H(+) + trans-Oct-2-enoyl-[acp] + NADPH ⇌ NADP(+) + octanoyl-[acyl-carrier protein]  (intracellular)
   Genes: SA2981_0965
   KEGG R04959

37. Butyryl-[acyl-carrier protein]:malonyl-CoA C-acyltransferase(decarboxylating, oxoacyl- and enoyl-reducing and thioester-hydrolysing) (MNXR1844_i), EC 1.3.1.10
   H(+) + But-2-enoyl-[acyl-carrier protein] + NADPH ⇌ Butyryl-[acp] + NADP(+)  (intracellular)
   Genes: SA2981_0965
   KEGG R04430

38. butyryl-[acyl-carrier protein]:malonyl-[acyl-carrier-protein] C-acyltransferase (decarboxylating) (MNXR36125_i), EC 2.3.1.179, 2.3.1.180, 2.3.1.41, 2.3.1.85, 2.3.1.86
   CO(2) + 3-Oxohexanoyl-[acp] + holo-[acyl-carrier protein] ⇌ carboxyacetyl-[acyl-carrier protein] + Butyryl-[acp]  (intracellular)
   Genes: SA2981_0939
   KEGG R04952

39. Butyryl-[acyl-carrier protein]:malonyl-CoA C-acyltransferase(decarboxylating, oxoacyl- and enoyl-reducing) (MNXR1843_i), EC 1.3.1.9, 2.3.1.86
   H(+) + NADH(2-) + But-2-enoyl-[acyl-carrier protein] ⇌ Butyryl-[acp] + NAD(+)  (intracellular)
   Genes: SA2981_0965
   KEGG R04429

40. Octanoyl-[acyl-carrier protein]:malonyl-[acyl-carrier-protein] C-acyltransferase (decarboxylating) (MNXR36127_i), EC 2.3.1.179, 2.3.1.180, 2.3.1.41, 2.3.1.85, 2.3.1.86
   CO(2) + 3-Oxodecanoyl-[acp] + holo-[acyl-carrier protein] ⇌ carboxyacetyl-[acyl-carrier protein] + octanoyl-[acyl-carrier protein]  (intracellular)
   Genes: SA2981_0939
   KEGG R04960

41. Malonyl-CoA:[acyl-carrier-protein] S-malonyltransferase (MNXR35619_i), EC 2.3.1.0, 2.3.1.39, 2.3.1.85, 2.3.1.86
   CoA + carboxyacetyl-[acyl-carrier protein] ⇌ malonyl-CoA(5-) + holo-[acyl-carrier protein]  (intracellular)
   Genes: SA2981_1188
   KEGG R01626

42. Acetyl-CoA:carbon-dioxide ligase (ADP-forming) (MNXR358_i), EC 6.4.1.2
   H(+) + malonyl-CoA(5-) + ADP + phosphate ⇌ acetyl-CoA(4-) + ATP + bicarbonate  (intracellular)
   Genes: SA2981_1485 or SA2981_1486 or SA2981_1564 or SA2981_1565 or SA2981_1658 or SA2981_1659
   KEGG R00742

43. Palmitate:CoA ligase (AMP-forming) (MNXR2003_i), EC 6.2.1.12, 6.2.1.3
   diphosphate(3-) + AMP + palmitoyl-CoA ⇌ palmitate + CoA + ATP  (intracellular)
   Genes: SA2981_0234
   KEGG R01280